Transport, Inner Membrane in an organism or community that the file does not name
Subsystem of SRR9206344.asm1 (Gibbons-Lab/2021_microbiome_course_data), a genome-scale metabolic model of an organism or community that the file does not name. It holds 153 reactions and 46 genes.
The model file names no subsystems; reactions are grouped by the subsystem or pathway that their identifiers have in BiGG, VMH, KEGG or MetaCyc, so a group may be only a fragment of its pathway.

1. 1,2 diacylglycerol transport via flipping (periplasm to cytoplasm, n-C14:0)
   1,2-Diacyl-sn-glycerol (ditetradecanoyl, n-C14:0) [periplasm] -> 1,2-Diacyl-sn-glycerol (ditetradecanoyl, n-C14:0) [cytosol]

2. 1,2 diacylglycerol transport via flipping (periplasm to cytoplasm, n-C16:0)
   1,2-Diacyl-sn-glycerol (dihexadecanoyl, n-C16:0) [periplasm] -> 1,2-Diacyl-sn-glycerol (dihexadecanoyl, n-C16:0) [cytosol]

3. 1,2 diacylglycerol transport via flipping (periplasm to cytoplasm, n-C18:0)
   1,2-Diacyl-sn-glycerol (dioctadecanoyl, n-C18:0) [periplasm] -> 1,2-Diacyl-sn-glycerol (dioctadecanoyl, n-C18:0) [cytosol]

4. 1,2 diacylglycerol transport via flipping (periplasm to cytoplasm, n-C18:1)
   1,2-Diacyl-sn-glycerol (dioctadec-11-enoyl, n-C18:1) [periplasm] -> 1,2-Diacyl-sn-glycerol (dioctadec-11-enoyl, n-C18:1) [cytosol]

5. 1,4-alpha-D-glucan transport via ABC system (periplasm)
   1,4-alpha-D-glucan [periplasm] + ATP [cytosol] + H2O [cytosol] -> 1,4-alpha-D-glucan [cytosol] + ADP [cytosol] + H+ [cytosol] + Phosphate [cytosol]

6. 2-Acyl-sn-glycero-3-phosphoethanolamine (n-C12:0) transporter via facilitated diffusion (periplasm)
   2-Acyl-sn-glycero-3-phosphoethanolamine (n-C12:0) [periplasm] -> 2-Acyl-sn-glycero-3-phosphoethanolamine (n-C12:0) [cytosol]

7. 2-Acyl-sn-glycero-3-phosphoethanolamine (n-C14:0) transporter via facilitated diffusion (periplasm)
   2-Acyl-sn-glycero-3-phosphoethanolamine (n-C14:0) [periplasm] -> 2-Acyl-sn-glycero-3-phosphoethanolamine (n-C14:0) [cytosol]

8. 2-Acyl-sn-glycero-3-phosphoethanolamine (n-C14:1) transporter via facilitated diffusion (periplasm)
   2-Acyl-sn-glycero-3-phosphoethanolamine (n-C14:1) [periplasm] -> 2-Acyl-sn-glycero-3-phosphoethanolamine (n-C14:1) [cytosol]

9. 2-Acyl-sn-glycero-3-phosphoethanolamine (n-C16:0) transporter via facilitated diffusion (periplasm)
   2-Acyl-sn-glycero-3-phosphoethanolamine (n-C16:0) [periplasm] -> 2-Acyl-sn-glycero-3-phosphoethanolamine (n-C16:0) [cytosol]
   Genes: k141_39_20

10. 2-Acyl-sn-glycero-3-phosphoethanolamine (n-C16:1) transporter via facilitated diffusion (periplasm)
   2-Acyl-sn-glycero-3-phosphoethanolamine (n-C16:1) [periplasm] -> 2-Acyl-sn-glycero-3-phosphoethanolamine (n-C16:1) [cytosol]
   Genes: k141_39_20

11. 2-Acyl-sn-glycero-3-phosphoethanolamine (n-C18:0) transporter via facilitated diffusion (periplasm)
   2-Acyl-sn-glycero-3-phosphoethanolamine (n-C18:0) [periplasm] -> 2-Acyl-sn-glycero-3-phosphoethanolamine (n-C18:0) [cytosol]
   Genes: k141_39_20

12. 2-Acyl-sn-glycero-3-phosphoethanolamine (n-C18:1) transporter via facilitated diffusion (periplasm)
   2-Acyl-sn-glycero-3-phosphoethanolamine (n-C18:1) [periplasm] -> 2-Acyl-sn-glycero-3-phosphoethanolamine (n-C18:1) [cytosol]
   Genes: k141_39_20

13. 2-Acyl-sn-glycero-3-phosphoglycerol (n-C12:0) transporter via facilitated diffusion (periplasm)
   2-Acyl-sn-glycero-3-phosphoglycerol (n-C12:0) [periplasm] -> 2-Acyl-sn-glycero-3-phosphoglycerol (n-C12:0) [cytosol]

14. 2-Acyl-sn-glycero-3-phosphoglycerol (n-C14:1) transporter via facilitated diffusion (periplasm)
   2-Acyl-sn-glycero-3-phosphoglycerol (n-C14:1) [periplasm] -> 2-Acyl-sn-glycero-3-phosphoglycerol (n-C14:1) [cytosol]

15. 2-Acyl-sn-glycero-3-phosphoglycerol (n-C16:0) transporter via facilitated diffusion (periplasm)
   2-Acyl-sn-glycero-3-phosphoglycerol (n-C16:0) [periplasm] -> 2-Acyl-sn-glycero-3-phosphoglycerol (n-C16:0) [cytosol]
   Genes: k141_39_20

16. 2-Acyl-sn-glycero-3-phosphoglycerol (n-C16:1) transporter via facilitated diffusion (periplasm)
   2-Acyl-sn-glycero-3-phosphoglycerol (n-C16:1) [periplasm] -> 2-Acyl-sn-glycero-3-phosphoglycerol (n-C16:1) [cytosol]
   Genes: k141_39_20

17. 2-Acyl-sn-glycero-3-phosphoglycerol (n-C18:0) transporter via facilitated diffusion (periplasm)
   2-Acyl-sn-glycero-3-phosphoglycerol (n-C18:0) [periplasm] -> 2-Acyl-sn-glycero-3-phosphoglycerol (n-C18:0) [cytosol]
   Genes: k141_39_20

18. 2-Acyl-sn-glycero-3-phosphoglycerol (n-C18:1) transporter via facilitated diffusion (periplasm)
   2-Acyl-sn-glycero-3-phosphoglycerol (n-C18:1) [periplasm] -> 2-Acyl-sn-glycero-3-phosphoglycerol (n-C18:1) [cytosol]
   Genes: k141_39_20

19. D Glycerate 2 phosphate phosphate antiporter periplasm
   D-Glycerate 2-phosphate [periplasm] + Phosphate [cytosol] -> D-Glycerate 2-phosphate [cytosol] + Phosphate [periplasm]
   Genes: k141_68_11

20. 3 Phospho D glycerate phosphate antiporter periplasm
   3-Phospho-D-glycerate [periplasm] + Phosphate [cytosol] -> 3-Phospho-D-glycerate [cytosol] + Phosphate [periplasm]
   Genes: k141_68_11

21. Adenosine transport in via proton symport (periplasm)
   Adenosine [periplasm] + H+ [periplasm] -> Adenosine [cytosol] + H+ [cytosol]
   Genes: k141_58_31

22. D-alanyl-D-alanine (DalaDala) transport via ABC system (periplasm)
   D-Alanyl-D-alanine [periplasm] + ATP [cytosol] + H2O [cytosol] -> ADP [cytosol] + D-Alanyl-D-alanine [cytosol] + H+ [cytosol] + Phosphate [cytosol]
   Genes: k141_45_28

23. L-alanine transport via ABC system (periplasm)
   L-Alanine [periplasm] + ATP [cytosol] + H2O [cytosol] -> ADP [cytosol] + L-Alanine [cytosol] + H+ [cytosol] + Phosphate [cytosol]
   Genes: k141_13_19 or (k141_13_19 and k141_42_180)

24. L-alanine transport in via sodium symport (periplasm)
   L-Alanine [periplasm] + Sodium [periplasm] -> L-Alanine [cytosol] + Sodium [cytosol]
   Genes: k141_48_153

25. Ampicilin transport  periplasm
   Ampicillin [periplasm] -> Ampicillin [cytosol]

26. L-aspartate transport via ABC system (periplasm), EC 3.6.3.21
   L-Aspartate [periplasm] + ATP [cytosol] + H2O [cytosol] -> ADP [cytosol] + L-Aspartate [cytosol] + H+ [cytosol] + Phosphate [cytosol]
   Genes: k141_31_34 or k141_63_161

27. L-aspartate uptake via facillitated diffusion
   L-Aspartate [periplasm] <-> L-Aspartate [cytosol]
   Genes: k141_12_6

28. Calcium transport via ABC system (periplasm), EC 3.6.3.8
   ATP [cytosol] + Calcium [periplasm] + H2O [cytosol] -> ADP [cytosol] + Calcium [cytosol] + H+ [cytosol] + Phosphate [cytosol]
   Genes: k141_1_181

29. Cadmium (Cd+2) transport out via proton antiport (periplasm)
   Cadmium [cytosol] + H+ [periplasm] + Potassium [periplasm] -> Cadmium [periplasm] + H+ [cytosol] + Potassium [cytosol]
   Genes: k141_33_71 or k141_65_136 or (k141_33_71 and k141_51_209) or (k141_51_209 and k141_65_136)

30. L-Cysteinylglycine (Cys-Gly) transport via ABC system (periplasm)
   ATP [cytosol] + Cys Gly [periplasm] + H2O [cytosol] -> ADP [cytosol] + Cys Gly [cytosol] + H+ [cytosol] + Phosphate [cytosol]
   Genes: k141_45_28

31. Choline transport via ABC system (periplasm)
   ATP [cytosol] + Choline [periplasm] + H2O [cytosol] -> ADP [cytosol] + Choline [cytosol] + H+ [cytosol] + Phosphate [cytosol]
   Genes: k141_29_76 or k141_31_34

32. Chloramphenicol transport via diffusion  periplasm to cytosol
   Chloramphenicol [periplasm] -> Chloramphenicol [cytosol]

33. CO2 transporter via diffusion (periplasm)
   CO2 [periplasm] <-> CO2 [cytosol]
   Genes: none (spontaneous)

34. Cobalt transport out via proton antiporter (periplasm)
   Co2+ [cytosol] + H+ [periplasm] + Potassium [periplasm] -> Co2+ [periplasm] + H+ [cytosol] + Potassium [cytosol]
   Genes: k141_33_71 or k141_65_136 or (k141_33_71 and k141_51_209) or (k141_51_209 and k141_65_136)

35. Copper transport via ABC system (periplasm), EC 3.6.3.4
   ATP [cytosol] + Copper [periplasm] + H2O [cytosol] -> ADP [cytosol] + Copper [cytosol] + H+ [cytosol] + Phosphate [cytosol]
   Genes: k141_33_93 or (k141_42_143 and k141_42_203)

36. Cytidine transport in via proton symport (periplasm)
   Cytidine [periplasm] + H+ [periplasm] -> Cytidine [cytosol] + H+ [cytosol]
   Genes: k141_58_31

37. Deoxyadenosine transport in via proton symport (periplasm)
   Deoxyadenosine [periplasm] + H+ [periplasm] -> Deoxyadenosine [cytosol] + H+ [cytosol]
   Genes: k141_58_31

38. D-alanine transport via ABC peptide transporter
   D-Alanine [periplasm] + ATP [cytosol] + H2O [cytosol] -> ADP [cytosol] + D-Alanine [cytosol] + H+ [cytosol] + Phosphate [cytosol]
   Genes: k141_13_19 and k141_68_19

39. Deoxycytidine transport in via proton symport (periplasm)
   Deoxycytidine [periplasm] + H+ [periplasm] -> Deoxycytidine [cytosol] + H+ [cytosol]
   Genes: k141_58_31

40. Deoxyguanosine transport in via proton symport (periplasm)
   Deoxyguanosine [periplasm] + H+ [periplasm] -> Deoxyguanosine [cytosol] + H+ [cytosol]
   Genes: k141_58_31

41. Deoxyinosine transport in via proton symport (periplasm)
   Deoxyinosine [periplasm] + H+ [periplasm] -> Deoxyinosine [cytosol] + H+ [cytosol]
   Genes: k141_58_31

42. Deoxyuridine transport in via proton symport (periplasm)
   Deoxyuridine [periplasm] + H+ [periplasm] -> Deoxyuridine [cytosol] + H+ [cytosol]
   Genes: k141_58_31

43. Fructose-6-phosphate transport via phosphate antiport (periplasm)
   D-Fructose 6-phosphate [periplasm] + 2 Phosphate [cytosol] -> D-Fructose 6-phosphate [cytosol] + 2 Phosphate [periplasm]
   Genes: k141_68_11

44. Formaldehyde transport via diffusion (periplasm)
   Formaldehyde [periplasm] <-> Formaldehyde [cytosol]
   Genes: none (spontaneous)

45. Iron (III) transport via ABC system (GTP) (periplasm)
   Iron (Fe3+) [periplasm] + GTP [cytosol] + H2O [cytosol] -> Iron (Fe3+) [cytosol] + GDP [cytosol] + H+ [cytosol] + Phosphate [cytosol]
   Genes: k141_31_44

46. Enterochelin transport2 via ABC system periplasm
   ATP [cytosol] + Enterochelin [cytosol] + H2O [cytosol] -> ADP [cytosol] + Enterochelin [periplasm] + H+ [cytosol] + Phosphate [cytosol]
   Genes: k141_30_35

47. Fumarate transport via diffusion in (periplasm)
   Fumarate [periplasm] <-> Fumarate [cytosol]
   Genes: k141_12_6

48. Glucose-6-phosphate transport via phosphate antiport (periplasm)
   D-Glucose 6-phosphate [periplasm] + 2 Phosphate [cytosol] -> D-Glucose 6-phosphate [cytosol] + 2 Phosphate [periplasm]
   Genes: k141_68_11

49. D-galactose transport in via proton symport (periplasm)
   D-Galactose [periplasm] + H+ [periplasm] -> D-Galactose [cytosol] + H+ [cytosol]
   Genes: k141_48_125

50. D-Glucosamine 6-phosphate transport via phosphate antiport (periplasm)
   D-Glucosamine 6-phosphate [periplasm] + 2 Phosphate [cytosol] -> D-Glucosamine 6-phosphate [cytosol] + 2 Phosphate [periplasm]
   Genes: k141_68_11

51. D-glucuronate transport via proton symport, reversible (periplasm)
   D-Glucuronate [periplasm] + H+ [periplasm] -> D-Glucuronate [cytosol] + H+ [cytosol]
   Genes: k141_39_38

52. D-glucose transport in via proton symport (periplasm)
   D-Glucose [periplasm] + H+ [periplasm] -> D-Glucose [cytosol] + H+ [cytosol]
   Genes: k141_48_125

53. L-glutamine transport via ABC system (periplasm), EC 3.6.3.21
   ATP [cytosol] + L-Glutamine [periplasm] + H2O [cytosol] -> ADP [cytosol] + L-Glutamine [cytosol] + H+ [cytosol] + Phosphate [cytosol]
   Genes: k141_31_34 or k141_63_161

54. L-glutamate transport via ABC system (periplasm), EC 3.6.3.21
   ATP [cytosol] + L-Glutamate [periplasm] + H2O [cytosol] -> ADP [cytosol] + L-Glutamate [cytosol] + H+ [cytosol] + Phosphate [cytosol]
   Genes: k141_31_34 or k141_63_161

55. Glycerol-3-phosphate : phosphate antiporter (periplasm)
   Glycerol 3-phosphate [periplasm] + Phosphate [cytosol] -> Glycerol 3-phosphate [cytosol] + Phosphate [periplasm]
   Genes: k141_68_11

56. Glycerol transport via channel (periplasm)
   Glycerol [cytosol] <-> Glycerol [periplasm]
   Genes: none (spontaneous)

57. Glycine transport in via sodium symport (periplasm)
   Glycine [periplasm] + Sodium [periplasm] -> Glycine [cytosol] + Sodium [cytosol]
   Genes: k141_48_153

58. Guanosine transport in via proton symport (periplasm)
   Guanosine [periplasm] + H+ [periplasm] -> Guanosine [cytosol] + H+ [cytosol]
   Genes: k141_58_31

59. Glutathione export via ABC system (cytoplasm to periplasm)
   ATP [cytosol] + Reduced glutathione [cytosol] + H2O [cytosol] -> ADP [cytosol] + Reduced glutathione [periplasm] + H+ [cytosol] + Phosphate [cytosol]
   Genes: k141_30_35

60. H2O transport via diffusion (periplasm)
   H2O [periplasm] <-> H2O [cytosol]
   Genes: none (spontaneous)

61. Hydrogen transport diffusion (periplasm)
   Hydrogen [periplasm] <-> Hydrogen [cytosol]
   Genes: none (spontaneous)

62. Mercury  Hg2  transport via diffusion  periplasm to cytoplasm
   Mercury charged 2 [periplasm] -> Mercury charged 2 [cytosol]

63. H+/K+ gastric/non-gastric P-ATPase and ABC ATPase (periplasm), EC 3.6.3.10, 3.6.3.12
   ATP [cytosol] + H2O [cytosol] + Potassium [periplasm] -> ADP [cytosol] + H+ [periplasm] + Potassium [cytosol] + Phosphate [cytosol]
   Genes: k141_48_117 and k141_48_118 and k141_48_119

64. L-isoleucine transport via ABC system (periplasm)
   ATP [cytosol] + H2O [cytosol] + L-Isoleucine [periplasm] -> ADP [cytosol] + H+ [cytosol] + L-Isoleucine [cytosol] + Phosphate [cytosol]
   Genes: k141_13_19 or k141_42_180 or k141_63_161 or (k141_13_19 and k141_42_180) or (k141_13_19 and k141_68_19)

65. Indole transport via proton symport, irreversible (periplasm)
   H+ [periplasm] + Indole [periplasm] -> H+ [cytosol] + Indole [cytosol]
   Genes: k141_31_47 or k141_42_120 or (k141_31_47 and k141_33_71) or (k141_33_71 and k141_42_120)

66. Inosine transport in via proton symport (periplasm)
   H+ [periplasm] + Inosine [periplasm] -> H+ [cytosol] + Inosine [cytosol]
   Genes: k141_58_31

67. Lactose transport via proton aniport (periplasm)
   H+ [periplasm] + Lactose [cytosol] -> H+ [cytosol] + Lactose [periplasm]
   Genes: k141_63_169

68. L-leucine transport via ABC system (periplasm)
   ATP [cytosol] + H2O [cytosol] + L-Leucine [periplasm] -> ADP [cytosol] + H+ [cytosol] + L-Leucine [cytosol] + Phosphate [cytosol]
   Genes: k141_13_19 or k141_42_180 or k141_63_161 or (k141_13_19 and k141_42_180) or (k141_13_19 and k141_68_19)

69. L-lysine transport via ABC system (periplasm), EC 3.6.3.21
   ATP [cytosol] + H2O [cytosol] + L-Lysine [periplasm] -> ADP [cytosol] + H+ [cytosol] + L-Lysine [cytosol] + Phosphate [cytosol]
   Genes: k141_63_161

70. L-Lyxose transport via proton symport (periplasm)
   H+ [periplasm] + L-Lyxose [periplasm] -> H+ [cytosol] + L-Lyxose [cytosol]
   Genes: k141_35_26

71. Mannose-6-phosphate transport via phosphate antiport (periplasm)
   D-Mannose 6-phosphate [periplasm] + 2 Phosphate [cytosol] -> D-Mannose 6-phosphate [cytosol] + 2 Phosphate [periplasm]
   Genes: k141_68_11

72. Methanol reversible transport via diffusion (periplasm)
   Methanol [periplasm] <-> Methanol [cytosol]
   Genes: none (spontaneous)

73. L-methionine transport via ABC system (periplasm)
   ATP [cytosol] + H2O [cytosol] + L-Methionine [periplasm] -> ADP [cytosol] + H+ [cytosol] + L-Methionine [cytosol] + Phosphate [cytosol]
   Genes: k141_29_8 or k141_63_161 or k141_65_97

74. Magnesium transport in via proton symport (periplasm)
   H+ [periplasm] + Magnesium [periplasm] -> H+ [cytosol] + Magnesium [cytosol]
   Genes: k141_29_33

75. Manganese (Mn+2) transport in via proton symport (periplasm)
   H+ [periplasm] + Manganese [periplasm] -> H+ [cytosol] + Manganese [cytosol]
   Genes: k141_42_203 or k141_67_17

76. Passive diffusion
   M-Xylene [periplasm] <-> M-Xylene [cytosol]

77. Ammonia transport out via proton antiport
   H+ [periplasm] + Ammonium [cytosol] -> H+ [cytosol] + Ammonium [periplasm]
   Genes: k141_38_14

78. Nickel transport out via antiport (periplasm)
   H+ [periplasm] + Potassium [periplasm] + Nickel [cytosol] -> H+ [cytosol] + Potassium [cytosol] + Nickel [periplasm]
   Genes: k141_33_71 or k141_65_136 or (k141_33_71 and k141_51_209) or (k141_51_209 and k141_65_136)

79. Phosphatidate transport via ABC system (n-C12:0, periplasm)
   ATP [cytosol] + H2O [cytosol] + 1,2-didodecanoyl-sn-glycerol 3-phosphate [cytosol] -> ADP [cytosol] + H+ [cytosol] + 1,2-didodecanoyl-sn-glycerol 3-phosphate [periplasm] + Phosphate [cytosol]
   Genes: k141_30_35

80. Phosphatidate transport via ABC system (n-C14:0, periplasm)
   ATP [cytosol] + H2O [cytosol] + 1,2-ditetradecanoyl-sn-glycerol 3-phosphate [cytosol] -> ADP [cytosol] + H+ [cytosol] + 1,2-ditetradecanoyl-sn-glycerol 3-phosphate [periplasm] + Phosphate [cytosol]
   Genes: k141_30_35

81. Phosphatidate transport via ABC system (n-C14:1, periplasm)
   ATP [cytosol] + H2O [cytosol] + 1,2-ditetradec-7-enoyl-sn-glycerol 3-phosphate [cytosol] -> ADP [cytosol] + H+ [cytosol] + 1,2-ditetradec-7-enoyl-sn-glycerol 3-phosphate [periplasm] + Phosphate [cytosol]
   Genes: k141_30_35

82. Phosphatidate transport via ABC system (n-C16:0, periplasm)
   ATP [cytosol] + H2O [cytosol] + 1,2-dihexadecanoyl-sn-glycerol 3-phosphate [cytosol] -> ADP [cytosol] + H+ [cytosol] + 1,2-dihexadecanoyl-sn-glycerol 3-phosphate [periplasm] + Phosphate [cytosol]
   Genes: k141_30_35

83. Phosphatidate transport via ABC system (n-C16:1, periplasm)
   ATP [cytosol] + H2O [cytosol] + 1,2-dihexadec-9-enoyl-sn-glycerol 3-phosphate [cytosol] -> ADP [cytosol] + H+ [cytosol] + 1,2-dihexadec-9-enoyl-sn-glycerol 3-phosphate [periplasm] + Phosphate [cytosol]
   Genes: k141_30_35

84. Phosphatidate transport via ABC system (n-C18:0, periplasm)
   ATP [cytosol] + H2O [cytosol] + 1,2-dioctadecanoyl-sn-glycerol 3-phosphate [cytosol] -> ADP [cytosol] + H+ [cytosol] + 1,2-dioctadecanoyl-sn-glycerol 3-phosphate [periplasm] + Phosphate [cytosol]
   Genes: k141_30_35

85. Phosphatidate transport via ABC system (n-C18:1, periplasm)
   ATP [cytosol] + H2O [cytosol] + 1,2-dioctadec-11-enoyl-sn-glycerol 3-phosphate [cytosol] -> ADP [cytosol] + H+ [cytosol] + 1,2-dioctadec-11-enoyl-sn-glycerol 3-phosphate [periplasm] + Phosphate [cytosol]
   Genes: k141_30_35

86. Phosphatidylethanolamine transport via ABC system (n-C12:0, periplasm)
   ATP [cytosol] + H2O [cytosol] + Phosphatidylethanolamine (didodecanoyl, n-C12:0) [cytosol] -> ADP [cytosol] + H+ [cytosol] + Phosphatidylethanolamine (didodecanoyl, n-C12:0) [periplasm] + Phosphate [cytosol]
   Genes: k141_30_35

87. Phosphatidylethanolamine transport via ABC system (n-C14:0, periplasm)
   ATP [cytosol] + H2O [cytosol] + Phosphatidylethanolamine (ditetradecanoyl, n-C14:0) [cytosol] -> ADP [cytosol] + H+ [cytosol] + Phosphatidylethanolamine (ditetradecanoyl, n-C14:0) [periplasm] + Phosphate [cytosol]
   Genes: k141_30_35

88. Phosphatidylethanolamine transport via ABC system (n-C14:1, periplasm)
   ATP [cytosol] + H2O [cytosol] + Phosphatidylethanolamine (ditetradec-7-enoyl, n-C14:1) [cytosol] -> ADP [cytosol] + H+ [cytosol] + Phosphatidylethanolamine (ditetradec-7-enoyl, n-C14:1) [periplasm] + Phosphate [cytosol]
   Genes: k141_30_35

89. Phosphatidylethanolamine transport via ABC system (n-C16:0, periplasm)
   ATP [cytosol] + H2O [cytosol] + Phosphatidylethanolamine (dihexadecanoyl, n-C16:0) [cytosol] -> ADP [cytosol] + H+ [cytosol] + Phosphatidylethanolamine (dihexadecanoyl, n-C16:0) [periplasm] + Phosphate [cytosol]
   Genes: k141_30_35

90. Phosphatidylethanolamine transport via ABC system (n-C16:1, periplasm)
   ATP [cytosol] + H2O [cytosol] + Phosphatidylethanolamine (dihexadec-9enoyl, n-C16:1) [cytosol] -> ADP [cytosol] + H+ [cytosol] + Phosphatidylethanolamine (dihexadec-9enoyl, n-C16:1) [periplasm] + Phosphate [cytosol]
   Genes: k141_30_35

91. Phosphatidylethanolamine transport via ABC system (n-C18:0, periplasm)
   ATP [cytosol] + H2O [cytosol] + Phosphatidylethanolamine (dioctadecanoyl, n-C18:0) [cytosol] -> ADP [cytosol] + H+ [cytosol] + Phosphatidylethanolamine (dioctadecanoyl, n-C18:0) [periplasm] + Phosphate [cytosol]
   Genes: k141_30_35

92. Phosphatidylethanolamine transport via ABC system (n-C18:1, periplasm)
   ATP [cytosol] + H2O [cytosol] + Phosphatidylethanolamine (dioctadec-11-enoyl, n-C18:1) [cytosol] -> ADP [cytosol] + H+ [cytosol] + Phosphatidylethanolamine (dioctadec-11-enoyl, n-C18:1) [periplasm] + Phosphate [cytosol]
   Genes: k141_30_35

93. Phosphoenolpyruvate phosphate antiporter periplasm
   Phosphoenolpyruvate [periplasm] + Phosphate [cytosol] -> Phosphoenolpyruvate [cytosol] + Phosphate [periplasm]
   Genes: k141_68_11

94. N-Acetyl-D-glucosamine transport via PEP:Pyr PTS  (periplasm)
   N-Acetyl-D-glucosamine [periplasm] + Phosphoenolpyruvate [cytosol] -> N-Acetyl-D-glucosamine 6-phosphate [cytosol] + Pyruvate [cytosol]
   Genes: k141_31_61 or (k141_31_61 and k141_31_62)

95. Cellobiose transport via PEPPyr PTS
   Cellobiose [extracellular space] + Phosphoenolpyruvate [cytosol] -> 6-Phospho-beta-D-glucosyl-(1,4)-D-glucose [cytosol] + Pyruvate [cytosol]
   Genes: k141_31_62 or (k141_31_61 and k141_31_62)

96. Fructose transport via PEP:Pyr PTS (f6p generating) (periplasm)
   D-Fructose [periplasm] + Phosphoenolpyruvate [cytosol] -> D-Fructose 6-phosphate [cytosol] + Pyruvate [cytosol]
   Genes: k141_31_61 or (k141_31_61 and k141_31_62)

97. D-fructose transport via PEP:Pyr PTS (periplasm)
   D-Fructose [periplasm] + Phosphoenolpyruvate [cytosol] -> D-Fructose 1-phosphate [cytosol] + Pyruvate [cytosol]
   Genes: k141_31_62 or (k141_31_60 and k141_31_61) or (k141_31_60 and k141_31_61 and k141_31_62)

98. D-glucose transport via PEP:Pyr PTS (periplasm)
   D-Glucose [periplasm] + Phosphoenolpyruvate [cytosol] -> D-Glucose 6-phosphate [cytosol] + Pyruvate [cytosol]
   Genes: k141_31_61 or (k141_31_61 and k141_31_62)

99. Mannitol transport via PEP:Pyr PTS (periplasm)
   D-Mannitol [periplasm] + Phosphoenolpyruvate [cytosol] -> D-Mannitol 1-phosphate [cytosol] + Pyruvate [cytosol]
   Genes: (k141_31_60 and k141_31_61) or (k141_31_61 and k141_31_62) or (k141_31_60 and k141_31_61 and k141_31_62)

100. Phosphatidylglycerol transport via ABC system (n-C12:0, periplasm)
   ATP [cytosol] + H2O [cytosol] + Phosphatidylglycerol (didodecanoyl, n-C12:0) [cytosol] -> ADP [cytosol] + H+ [cytosol] + Phosphatidylglycerol (didodecanoyl, n-C12:0) [periplasm] + Phosphate [cytosol]
   Genes: k141_30_35

101. Phosphatidylglycerol transport via ABC system (n-C14:0, periplasm)
   ATP [cytosol] + H2O [cytosol] + Phosphatidylglycerol (ditetradecanoyl, n-C14:0) [cytosol] -> ADP [cytosol] + H+ [cytosol] + Phosphatidylglycerol (ditetradecanoyl, n-C14:0) [periplasm] + Phosphate [cytosol]
   Genes: k141_30_35

102. Phosphatidylglycerol transport via ABC system (n-C14:1, periplasm)
   ATP [cytosol] + H2O [cytosol] + Phosphatidylglycerol (ditetradec-7-enoyl, n-C14:1) [cytosol] -> ADP [cytosol] + H+ [cytosol] + Phosphatidylglycerol (ditetradec-7-enoyl, n-C14:1) [periplasm] + Phosphate [cytosol]
   Genes: k141_30_35

103. Phosphatidylglycerol transport via ABC system (n-C16:0, periplasm)
   ATP [cytosol] + H2O [cytosol] + Phosphatidylglycerol (dihexadecanoyl, n-C16:0) [cytosol] -> ADP [cytosol] + H+ [cytosol] + Phosphatidylglycerol (dihexadecanoyl, n-C16:0) [periplasm] + Phosphate [cytosol]
   Genes: k141_30_35

104. Phosphatidylglycerol transport via ABC system (n-C16:1, periplasm)
   ATP [cytosol] + H2O [cytosol] + Phosphatidylglycerol (dihexadec-9-enoyl, n-C16:1) [cytosol] -> ADP [cytosol] + H+ [cytosol] + Phosphatidylglycerol (dihexadec-9-enoyl, n-C16:1) [periplasm] + Phosphate [cytosol]
   Genes: k141_30_35

105. Phosphatidylglycerol transport via ABC system (n-C18:0, periplasm)
   ATP [cytosol] + H2O [cytosol] + Phosphatidylglycerol (dioctadecanoyl, n-C18:0) [cytosol] -> ADP [cytosol] + H+ [cytosol] + Phosphatidylglycerol (dioctadecanoyl, n-C18:0) [periplasm] + Phosphate [cytosol]
   Genes: k141_30_35

106. Phosphatidylglycerol transport via ABC system (n-C18:1, periplasm)
   ATP [cytosol] + H2O [cytosol] + Phosphatidylglycerol (dioctadec-11-enoyl, n-C18:1) [cytosol] -> ADP [cytosol] + H+ [cytosol] + Phosphatidylglycerol (dioctadec-11-enoyl, n-C18:1) [periplasm] + Phosphate [cytosol]
   Genes: k141_30_35

107. Phosphatidylglycerophosphate transport via ABC system (n-C12:0, periplasm)
   ATP [cytosol] + H2O [cytosol] + Phosphatidylglycerophosphate (didodecanoyl, n-C12:0) [cytosol] -> ADP [cytosol] + H+ [cytosol] + Phosphatidylglycerophosphate (didodecanoyl, n-C12:0) [periplasm] + Phosphate [cytosol]
   Genes: k141_30_35

108. Phosphatidylglycerophosphate transport via ABC system (n-C14:0, periplasm)
   ATP [cytosol] + H2O [cytosol] + Phosphatidylglycerophosphate (ditetradecanoyl, n-C14:0) [cytosol] -> ADP [cytosol] + H+ [cytosol] + Phosphatidylglycerophosphate (ditetradecanoyl, n-C14:0) [periplasm] + Phosphate [cytosol]
   Genes: k141_30_35

109. Phosphatidylglycerophosphate transport via ABC system (n-C14:1, periplasm)
   ATP [cytosol] + H2O [cytosol] + Phosphatidylglycerophosphate (ditetradec-7-enoyl, n-C14:1) [cytosol] -> ADP [cytosol] + H+ [cytosol] + Phosphatidylglycerophosphate (ditetradec-7-enoyl, n-C14:1) [periplasm] + Phosphate [cytosol]
   Genes: k141_30_35

110. Phosphatidylglycerophosphate transport via ABC system (n-C16:0, periplasm)
   ATP [cytosol] + H2O [cytosol] + Phosphatidylglycerophosphate (dihexadecanoyl, n-C16:0) [cytosol] -> ADP [cytosol] + H+ [cytosol] + Phosphatidylglycerophosphate (dihexadecanoyl, n-C16:0) [periplasm] + Phosphate [cytosol]
   Genes: k141_30_35

111. Phosphatidylglycerophosphate transport via ABC system (n-C16:1, periplasm)
   ATP [cytosol] + H2O [cytosol] + Phosphatidylglycerophosphate (dihexadec-9-enoyl, n-C16:1) [cytosol] -> ADP [cytosol] + H+ [cytosol] + Phosphatidylglycerophosphate (dihexadec-9-enoyl, n-C16:1) [periplasm] + Phosphate [cytosol]
   Genes: k141_30_35

112. Phosphatidylglycerophosphate transport via ABC system (n-C18:0, periplasm)
   ATP [cytosol] + H2O [cytosol] + Phosphatidylglycerophosphate (dioctadecanoyl, n-C18:0) [cytosol] -> ADP [cytosol] + H+ [cytosol] + Phosphatidylglycerophosphate (dioctadecanoyl, n-C18:0) [periplasm] + Phosphate [cytosol]
   Genes: k141_30_35

113. Phosphatidylglycerophosphate transport via ABC system (n-C18:1, periplasm)
   ATP [cytosol] + H2O [cytosol] + Phosphatidylglycerophosphate (dioctadec-11-enoyl, n-C18:1) [cytosol] -> ADP [cytosol] + H+ [cytosol] + Phosphatidylglycerophosphate (dioctadec-11-enoyl, n-C18:1) [periplasm] + Phosphate [cytosol]
   Genes: k141_30_35

114. Protoheme transport via ABC system  periplasm to cytosol
   ATP [cytosol] + H2O [cytosol] + Protoheme [periplasm] -> ADP [cytosol] + H+ [cytosol] + Protoheme [cytosol] + Phosphate [cytosol]
   Genes: k141_48_275

115. Inorganic diphosphatase (one proton translocation) (periplasm), EC 3.6.1.1
   H2O [cytosol] + Diphosphate [cytosol] -> H+ [periplasm] + 2 Phosphate [cytosol]
   Genes: k141_28_46

116. L-Prolinylglycine (Pro-Gly) transport via ABC system (periplasm)
   ATP [cytosol] + H2O [cytosol] + L-Prolinylglycine [periplasm] -> ADP [cytosol] + H+ [cytosol] + Phosphate [cytosol] + L-Prolinylglycine [cytosol]
   Genes: k141_45_28

117. Putrescine transport via ABC system (periplasm), EC 3.6.3.31
   ATP [cytosol] + H2O [cytosol] + Putrescine [periplasm] -> ADP [cytosol] + H+ [cytosol] + Phosphate [cytosol] + Putrescine [cytosol]
   Genes: k141_31_34 or k141_68_15

118. P methyltoluene passive diffusion
   P-methyltoluene [periplasm] -> P-methyltoluene [cytosol]

119. L-rhamnose transport via proton symport (periplasm)
   H+ [periplasm] + L-Rhamnose [periplasm] -> H+ [cytosol] + L-Rhamnose [cytosol]
   Genes: k141_35_26

120. Salmochelin S4 transport via ABC system periplasm
   ATP [cytosol] + H2O [cytosol] + Salmochelin-S4 [cytosol] -> ADP [cytosol] + H+ [cytosol] + Phosphate [cytosol] + Salmochelin-S4 [periplasm]
   Genes: k141_30_35

121. Sulfite transport via ABC system (periplasm)
   ATP [cytosol] + H2O [cytosol] + Sulfite [periplasm] -> ADP [cytosol] + H+ [cytosol] + Phosphate [cytosol] + Sulfite [cytosol]
   Genes: k141_45_28 or k141_65_97

122. Spermidine transport via ABC system (periplasm), EC 3.6.3.31
   ATP [cytosol] + H2O [cytosol] + Spermidine [periplasm] -> ADP [cytosol] + H+ [cytosol] + Phosphate [cytosol] + Spermidine [cytosol]
   Genes: k141_31_34

123. Succinate transport via diffusion in (periplasm)
   Succinate [periplasm] <-> Succinate [cytosol]
   Genes: k141_12_6

124. Thymidine transport in via proton symport (periplasm)
   H+ [periplasm] + Thymidine [periplasm] -> H+ [cytosol] + Thymidine [cytosol]
   Genes: k141_58_31

125. L-threonine transport via ABC system (periplasm)
   ATP [cytosol] + H2O [cytosol] + L-Threonine [periplasm] -> ADP [cytosol] + H+ [cytosol] + Phosphate [cytosol] + L-Threonine [cytosol]
   Genes: k141_13_19 or k141_42_180 or (k141_13_19 and k141_42_180)

126. Trinitrotoluene transport via diffusion  periplasm to cytosol  irreversible
   2 4 6 Trinitrotoluene [periplasm] -> 2 4 6 Trinitrotoluene [cytosol]

127. Toluene transport via diffusion
   Toluene [periplasm] -> Toluene [cytosol]

128. Tetracycline transport
   H+ [periplasm] + Tetracycline [periplasm] -> H+ [cytosol] + Tetracycline [cytosol]

129. Urea transport via facilitate diffusion (periplasm)
   Urea [periplasm] <-> Urea [cytosol]

130. Uridine transport in via proton symport (periplasm)
   H+ [periplasm] + Uridine [periplasm] -> H+ [cytosol] + Uridine [cytosol]
   Genes: k141_58_31

131. L-valine transport via ABC system (periplasm)
   ATP [cytosol] + H2O [cytosol] + L-Valine [periplasm] -> ADP [cytosol] + H+ [cytosol] + Phosphate [cytosol] + L-Valine [cytosol]
   Genes: k141_13_19 or k141_42_180 or k141_63_161 or (k141_13_19 and k141_42_180) or (k141_13_19 and k141_68_19)

132. Xanthosine transport via proton symport (periplasm)
   H+ [periplasm] + Xanthosine [periplasm] -> H+ [cytosol] + Xanthosine [cytosol]
   Genes: k141_58_31

133. D-xylose transport in via proton symport (periplasm)
   H+ [periplasm] + D-Xylose [periplasm] -> H+ [cytosol] + D-Xylose [cytosol]
   Genes: k141_48_125

134. Zinc transport out via antiport (periplasm)
   H+ [periplasm] + Potassium [periplasm] + Zinc [cytosol] -> H+ [cytosol] + Potassium [cytosol] + Zinc [periplasm]
   Genes: k141_33_71 or k141_65_136 or (k141_33_71 and k141_51_209) or (k141_51_209 and k141_65_136)

135. L-arabinose transport via ABC system (periplasm), EC 3.6.3.17
   L-Arabinose [periplasm] + ATP [cytosol] + H2O [cytosol] -> ADP [cytosol] + L-Arabinose [cytosol] + H+ [cytosol] + Phosphate [cytosol]
   Genes: k141_68_19

136. L-arabinose transport via proton antiport (periplasm)
   L-Arabinose [cytosol] + H+ [periplasm] -> L-Arabinose [periplasm] + H+ [cytosol]
   Genes: k141_63_169

137. L-arabinose transport via proton symport (periplasm)
   L-Arabinose [periplasm] + H+ [periplasm] -> L-Arabinose [cytosol] + H+ [cytosol]
   Genes: k141_38_19 or k141_48_125

138. Chromate transport via ABC system (periplasm)
   ATP [cytosol] + Chromate [periplasm] + H2O [cytosol] -> ADP [cytosol] + Chromate [cytosol] + H+ [cytosol] + Phosphate [cytosol]
   Genes: k141_45_28 or k141_65_97

139. Chromate transport out via proton antiport (cytoplasm to periplasm)
   Chromate [cytosol] + H+ [periplasm] -> Chromate [periplasm] + H+ [cytosol]
   Genes: k141_44_12 and k141_44_13

140. L-cysteine export via ABC system (cytoplasm to periplasm), EC 3.6.3.21
   ATP [cytosol] + L-Cysteine [cytosol] + H2O [cytosol] -> ADP [cytosol] + L-Cysteine [periplasm] + H+ [cytosol] + Phosphate [cytosol]
   Genes: k141_30_35

141. L-cysteine uptake via ABC system (periplasm), EC 3.6.3.21
   ATP [cytosol] + L-Cysteine [periplasm] + H2O [cytosol] -> ADP [cytosol] + L-Cysteine [cytosol] + H+ [cytosol] + Phosphate [cytosol]
   Genes: k141_29_8

142. L-cysteine export via facilitated transport
   L-Cysteine [cytosol] -> L-Cysteine [periplasm]
   Genes: k141_65_103

143. D-arabinose transport via ABC system (periplasm)
   D Arabinose [periplasm] + ATP [cytosol] + H2O [cytosol] -> ADP [cytosol] + D Arabinose [cytosol] + H+ [cytosol] + Phosphate [cytosol]
   Genes: k141_68_19

144. D-arabinose transport via proton antiport (periplasm)
   D Arabinose [cytosol] + H+ [periplasm] -> D Arabinose [periplasm] + H+ [cytosol]
   Genes: k141_63_169

145. D-arabinose transport via proton symport (periplasm)
   D Arabinose [periplasm] + H+ [periplasm] -> D Arabinose [cytosol] + H+ [cytosol]
   Genes: k141_38_19 or k141_48_125

146. Iron (II) transport via ABC system (GTP) (periplasm)
   Fe2+ [periplasm] + GTP [cytosol] + H2O [cytosol] -> Fe2+ [cytosol] + GDP [cytosol] + H+ [cytosol] + Phosphate [cytosol]
   Genes: k141_31_44

147. Iron(II) transport out via antiport (periplasm)
   Fe2+ [cytosol] + H+ [periplasm] + Potassium [periplasm] -> Fe2+ [periplasm] + H+ [cytosol] + Potassium [cytosol]
   Genes: k141_33_71 or k141_65_136 or (k141_33_71 and k141_51_209) or (k141_51_209 and k141_65_136)

148. Formate transport via proton symport (uptake only, periplasm)
   Formate [periplasm] + H+ [periplasm] -> Formate [cytosol] + H+ [cytosol]
   Genes: k141_65_64

149. Formate transport via diffusion (cytoplasm to periplasm)
   Formate [cytosol] -> Formate [periplasm]
   Genes: k141_65_64

150. Glycine betaine transport via ABC system (periplasm)
   ATP [cytosol] + Glycine betaine [periplasm] + H2O [cytosol] -> ADP [cytosol] + Glycine betaine [cytosol] + H+ [cytosol] + Phosphate [cytosol]
   Genes: k141_13_19 or k141_29_76 or k141_31_34

151. Glycine betaine transport via proton antiport (periplasm)
   Glycine betaine [cytosol] + H+ [periplasm] -> Glycine betaine [periplasm] + H+ [cytosol]

152. Melibiose transport in via symport (periplasm)
   H+ [periplasm] + Melibiose [periplasm] -> H+ [cytosol] + Melibiose [cytosol]

153. Melibiose transport in via antiport (periplasm)
   H+ [periplasm] + Melibiose [cytosol] -> H+ [cytosol] + Melibiose [periplasm]
   Genes: k141_63_169

Genes: k141_39_20, k141_68_11, k141_31_61, k141_31_62, k141_58_31, k141_45_28, k141_13_19, k141_42_180, k141_48_153, k141_68_19, k141_38_19, k141_48_125, k141_63_169, k141_31_34, k141_63_161, k141_12_6, k141_1_181, k141_33_71, k141_65_136, k141_51_209, k141_29_76, k141_65_97, k141_44_12, k141_44_13, k141_33_93, k141_42_143, k141_42_203, k141_30_35, k141_29_8, k141_65_103, k141_31_44, k141_65_64, k141_31_60, k141_39_38, k141_48_117, k141_48_118, k141_48_119, k141_31_47, k141_42_120, k141_35_26, k141_29_33, k141_67_17, k141_38_14, k141_48_275, k141_28_46, k141_68_15